Pseudomonas_aeruginosa_W91453_SEED_model (liaochen1988/Source_code_for_Pseudomonas_Metabolomics_Paper): Limonene and pinene degradation
Organism: Pseudomonas aeruginosa
3 reactions and 2 genes.
The model file names no subsystems; reactions are grouped by the subsystem or pathway that their identifiers have in BiGG, VMH, KEGG or MetaCyc, so a group may be only a fragment of its pathway.

1. trans-2-Methyl-5-isopropylhexa-2,5-dienal dehydrogenase (rxn04271_c0), EC 1.2.1.-
   H2O + NAD + trans-2-Methyl-5-isopropylhexa-2,5-dienal <=> NADH + 2 H+ + trans-2-Methyl-5-isopropylhexa-2,5-dienoic acid  (cytosol_0)
   Genes: fig|287.6639.peg.1989

2. cis-2-Methyl-5-isopropylhexa-2,5-dienal dehydrogenase (rxn04270_c0), EC 1.2.1.-
   H2O + NAD + cis-2-Methyl-5-isopropylhexa-2,5-dienal <=> NADH + 2 H+ + cis-2-Methyl-5-isopropylhexa-2,5-dienoic acid  (cytosol_0)
   Genes: fig|287.6639.peg.1989

3. 3-Isopropylbut-3-enoyl-CoA thioesterase (rxn04278_c0), EC 3.1.2.-
   H2O + 3-Isopropylbut-3-enoyl-CoA <=> CoA + 2 H+ + 3-Isopropylbut-3-enoic acid  (cytosol_0)
   Genes: fig|287.6639.peg.1484

Genes: fig|287.6639.peg.1989, fig|287.6639.peg.1484